One subsystem of Path2Models BMID000000142671, a genome-scale metabolic model of Bacillus subtilis BEST7613: 3 reactions and 6 genes.
The model assigns no subsystems; reactions are grouped by the KEGG pathway of their KEGG reaction, so a group may be only a fragment of its pathway. Arrows are two-way because the pipeline did not curate directions.

- 15(S)-HPETE(1-) + 2 glutathione <-> glutathione disulfide(2-) + H2O + 15(S)-HETE(1-) in the intracellular. Glutathione: 15-HPETE oxidoreductase (EC 1.11.1.9), encoded by BEST7613_2703 or BEST7613_3741 or BEST7613_6009.
- 2 glutathione + 5(S)-HPTE <-> glutathione disulfide(2-) + H2O + 5-hydroxy-6E,8Z,11Z,14Z-icosatetraenoate in the intracellular. Glutathione: 5-HPETE oxidoreductase (EC 1.11.1.9), encoded by BEST7613_2703 or BEST7613_3741 or BEST7613_6009.
- H(+) + an L-amino acid + leukotriene C4 <-> 5-L-glutamyl amino acid + leukotriene D4 in the intracellular. (5-Glutamyl)-peptide:amino-acid 5-glutamyltransferase (EC 2.3.2.2), encoded by BEST7613_3564 or BEST7613_6088 or BEST7613_6758.

Subsystem: Arachidonic acid metabolism